Glycolysis / Gluconeogenesis in an organism or community that the file does not name
Subsystem of allWorkspace (diCenzo-GC/Tn-Core), a genome-scale metabolic model of an organism or community that the file does not name. It holds 14 reactions and 14 genes.
The model file names no subsystems; reactions are grouped by the subsystem or pathway that their identifiers have in BiGG, VMH, KEGG or MetaCyc, so a group may be only a fragment of its pathway.

1. 2-Phospho-D-glycerate hydro-lyase, EC 4.2.1.11
   2-Phospho-D-glycerate ⇌ H2O + Phosphoenolpyruvate  (cytosol)
   Genes: smc01028
   Note: PROTEIN_ASSOCIATION:eno;KEGG_RID:R00658;PROTEIN_CLASS:4.2.1.11

2. ATP:pyruvate O2-phosphotransferase, EC 2.7.1.40
   ATP + Pyruvate ⇌ ADP + Phosphoenolpyruvate  (cytosol)
   Genes: smc04005
   Note: PROTEIN_ASSOCIATION:pykA;KEGG_RID:R00200;PROTEIN_CLASS:2.7.1.40

3. alpha-D-Glucose 1-phosphate 1,6-phosphomutase, EC 5.4.2.2, 5.4.2.5
   Glucose-1-phosphate ⇌ D-glucose-6-phosphate  (cytosol)
   Genes: smc03925
   Note: PROTEIN_ASSOCIATION:pgm;KEGG_RID:R00959;PROTEIN_CLASS:5.4.2.2

4. alpha-D-Glucose 6-phosphate ketol-isomerase, EC 5.1.3.15, 5.3.1.9
   D-glucose-6-phosphate ⇌ beta-D-Glucose 6-phosphate  (cytosol)
   Genes: smc02163
   Note: PROTEIN_ASSOCIATION:pgi;KEGG_RID:R02739;PROTEIN_CLASS:5.1.3.15

5. beta-D-Glucose 6-phosphate ketol-isomerase, EC 5.3.1.9
   beta-D-Glucose 6-phosphate ⇌ D-fructose-6-phosphate  (cytosol)
   Genes: smc02163
   Note: PROTEIN_ASSOCIATION:pgi;KEGG_RID:R03321;PROTEIN_CLASS:5.3.1.9

6. Acetate:CoA ligase (AMP-forming), EC 6.2.1.1
   H+ + ATP + Acetate + CoA ⇌ Acetyl-CoA + PPi + AMP  (cytosol)
   Genes: smc04093
   Note: PROTEIN_ASSOCIATION:(acsA1 or smc04095 or smc00741);KEGG_RID:R00235;PROTEIN_CLASS:6.2.1.1

7. acetyl-CoA:enzyme N6-(dihydrolipoyl)lysine S-acetyltransferase, EC 2.3.1.12
   Acetyl-CoA + Dihydrolipoamide ⇌ CoA + S-Acetyldihydrolipoamide  (cytosol)
   Genes: smc01032
   Note: PROTEIN_ASSOCIATION:pdhB;KEGG_RID:R02569;PROTEIN_CLASS:2.3.1.12

8. 2-(alpha-Hydroxyethyl)thiamine diphosphate:lipoamide, EC 1.2.4.1
   Lipoamide + 2-Hydroxyethyl-ThPP ⇌ TPP + S-Acetyldihydrolipoamide  (cytosol)
   Genes: smc01031 and smc01030
   Note: PROTEIN_ASSOCIATION:(pdhAb and pdhAa);KEGG_RID:R03270;PROTEIN_CLASS:1.2.4.1

9. pyruvate:thiamin diphosphate acetaldehydetransferase, EC 1.2.4.1, 2.2.1.6, 4.1.1.1
   H+ + Pyruvate + TPP → CO2 + 2-Hydroxyethyl-ThPP  (cytosol)
   Genes: (smc01431 and smc01430) or (smc01031 and smc01030)
   Note: PROTEIN_ASSOCIATION:((ilvI and ilvH) or (pdhAb and pdhAa));KEGG_RID:R00014;PROTEIN_CLASS:2.2.1.6

10. 2-Phospho-D-glycerate 2,3-phosphomutase, EC 5.4.2.1, 5.4.2.11, 5.4.2.12
   2-Phospho-D-glycerate ⇌ 3-Phosphoglycerate  (cytosol)
   Genes: smc02838
   Note: PROTEIN_ASSOCIATION:(gpmA or gpmB or sma0527);KEGG_RID:R01518;PROTEIN_CLASS:5.4.2.4

11. ATP:3-phospho-D-glycerate 1-phosphotransferase, EC 2.7.2.3
   H+ + ATP + 3-Phosphoglycerate ⇌ ADP + 1,3-Bisphospho-D-glycerate  (cytosol)
   Genes: smc03981
   Note: PROTEIN_ASSOCIATION:pgk;KEGG_RID:R01512;PROTEIN_CLASS:2.7.2.3

12. D-Glyceraldehyde-3-phosphate:NADP+ oxidoreductase(phosphorylating), EC 1.2.1.13, 1.2.1.59
   NADPH + 1,3-Bisphospho-D-glycerate → NADP + Phosphate + Glyceraldehyde3-phosphate  (cytosol)
   Genes: smc03979
   Note: PROTEIN_ASSOCIATION:gap;KEGG_RID:R01063;PROTEIN_CLASS:1.2.1.13

13. D-Glyceraldehyde-3-phosphate:NAD+ oxidoreductase(phosphorylating), EC 1.2.1.12, 1.2.1.59
   NAD + Phosphate + Glyceraldehyde3-phosphate ⇌ NADH + 1,3-Bisphospho-D-glycerate  (cytosol)
   Genes: smc03979
   Note: PROTEIN_ASSOCIATION:gap;KEGG_RID:R01061;PROTEIN_CLASS:1.2.1.13

14. D-Glyceraldehyde-3-phosphate ketol-isomerase, EC 5.3.1.1
   Glyceraldehyde3-phosphate ⇌ Glycerone-phosphate  (cytosol)
   Genes: smc01023
   Note: PROTEIN_ASSOCIATION:(tpiB or tpiA);KEGG_RID:R01015;PROTEIN_CLASS:5.3.1.1

Genes: smc01028, smc03925, smc02163, smc03979, smc01431, smc01430, smc01031, smc01030, smc04093, smc01032, smc02838, smc04005, smc03981, smc01023